One subsystem of BP (cumbof/muODE), a genome-scale metabolic model of an organism or community that the file does not name: 5 reactions and 2 genes.

reaction | equation | compartment | EC | gene rule | PMID
glutamine racemase | L-Glutamine <-> D-Glutamine | cytosol | 5.1.1.10, 5.1.1.1 | ABXX02000001_1_88 or ABXX02000003_1_23 | -
serine racemase | L-Serine <-> D-Serine | cytosol | 5.1.1.10, 5.1.1.1 | ABXX02000001_1_88 or ABXX02000003_1_23 | -
ornithine racemase | Ornithine <-> D-Ornithine | cytosol | 5.1.1.10, 5.1.1.1 | ABXX02000001_1_88 or ABXX02000003_1_23 | -
2-Amino-3-mercaptopropionic acid racemase | L-Cysteine <-> D-Cysteine | cytosol | 5.1.1.10, 5.1.1.1 | ABXX02000001_1_88 or ABXX02000003_1_23 | -
amino-acid racemase | L-Amino acid <-> D-Amino acid | cytosol | 5.1.1.10, 5.1.1.1 | ABXX02000001_1_88 or ABXX02000003_1_23 | -

Genes: ABXX02000001_1_88, ABXX02000003_1_23

Subsystem: PWY-8140